A KEGG organism pathway
Organism: Curtobacterium sp. MR_MD2014 (Prokaryotes > Bacteria > Actinomycetota > Curtobacterium)
The steps and any description are KEGG's general ones. This genome's genes are matched to them by orthology.

[Reactions]
- Dolichyl phosphate D-mannose + [Protein]-L-serine => (Man)1 (Ser/Thr)1. Dolichyl phosphate D-mannose + [Protein]-L-serine <=> Dolichyl phosphate + G13027 (R07620, EC 2.4.1.109). Catalysed by dolichyl-phosphate-mannose-protein mannosyltransferase: NI26_12655.

The pathway described above: Mannose type O-glycan biosynthesis - Curtobacterium sp. MR_MD2014
KEGG pathway cum00515
Class: Metabolism > Glycan biosynthesis and metabolism
